Cardiolipin Biosynthesis CL(18:2(9Z,12Z)/20:4(5Z,8Z,11Z,14Z)/22:5(4Z,7Z,10Z,13Z,16Z)/18:4(6Z,9Z,12Z,15Z)) (PW302014)

Organism: Mus musculus
Category: Metabolic
Propagated by homology from PW219966

Reactions among these elements
1. Dihydroxyacetone phosphate + NADH => Glycerol 3-phosphate + NAD; enzyme: Glycerol-3-phosphate dehydrogenase [NAD(+)], cytoplasmic (Gpd1)
2. Linoleoyl-CoA + Glycerol 3-phosphate => Coenzyme A + LysoPA(18:2(9Z,12Z)/0:0); enzyme: Glycerol-3-phosphate acyltransferase (Gpam), glycerol-3-phosphate acyltransferase
3. LysoPA(18:2(9Z,12Z)/0:0) + Arachidonyl-CoA => PA(18:2(9Z,12Z)/20:4(5Z,8Z,11Z,14Z)) + Coenzyme A; enzyme: 1-Acyl-sn-glycerol-3-phosphate acyltransferase epsilon (Agpat5)
4. Cytidine triphosphate + PA(18:2(9Z,12Z)/20:4(5Z,8Z,11Z,14Z)) => Pyrophosphate + CDP-DG(18:2(9Z,12Z)/20:4(5Z,8Z,11Z,14Z)); enzyme: Phosphatidate cytidylyltransferase 2 (Cds2)
5. CDP-DG(18:2(9Z,12Z)/20:4(5Z,8Z,11Z,14Z)) + Glycerol 3-phosphate => PGP(18:2(9Z,12Z)/20:4(5Z,8Z,11Z,14Z)) + Cytidine monophosphate; enzyme: CDP-diacylglycerol--glycerol-3-phosphate 3-phosphatidyltransferase, mitochondrial (Pgs1)

Proteins
Glycerol-3-phosphate dehydrogenase [NAD(+)], cytoplasmic (Gpd1, P13707); Glycerol-3-phosphate dehydrogenase [NAD(+)], cytoplasmic (Gpd1, Q5DTS5); 1-Acyl-sn-glycerol-3-phosphate acyltransferase epsilon (Agpat5, Q9D1E8); 1-acyl-sn-glycerol-3-phosphate acyltransferase epsilon (Agpat5, Q8CGN6); Phosphatidate cytidylyltransferase 2 (Cds2, Q99L43); Phosphatidate cytidylyltransferase 2 (Cds2, Q6NSU1); CDP-diacylglycerol--glycerol-3-phosphate 3-phosphatidyltransferase, mitochondrial (Pgs1, Q8BHF7); CDP-diacylglycerol--glycerol-3-phosphate 3-phosphatidyltransferase, mitochondrial (Pgs1, Q8R4R7); Phosphatidylglycerophosphatase and protein-tyrosine phosphatase 1 (Ptpmt1, Q66GT5); Phosphatidylglycerophosphatase and protein-tyrosine phosphatase 1 (Ptpmt1, Q9D622); Glycerol-3-phosphate acyltransferase; Cardiolipin synthase

Genes in the diagram
Gpam, Crls1

Metabolites
Arachidonyl-CoA; CDP-DG(18:2(9Z,12Z)/20:4(5Z,8Z,11Z,14Z)); Coenzyme A; Cytidine monophosphate; Cytidine triphosphate; Dihydroxyacetone phosphate; Glycerol 3-phosphate; Hydrogen Ion; Linoleoyl-CoA; LysoPA(18:2(9Z,12Z)/0:0); NAD; NADH; PA(18:2(9Z,12Z)/20:4(5Z,8Z,11Z,14Z)); PG(16:0/16:0); PGP(18:2(9Z,12Z)/20:4(5Z,8Z,11Z,14Z)); Phosphate; Pyrophosphate; Water

Description
Cardiolipin (CL) is an important component of the inner mitochondrial membrane where it constitutes about 20% of the total lipid composition. It is essential for the optimal function of numerous enzymes that are involved in mitochondrial energy metabolism (Wikipedia). Cardiolipin biosynthesis occurs mainly in the mitochondria, but there also exists an alternative synthesis route for CDP-diacylglycerol that takes place in the endoplasmic reticulum. This second route may supplement this pathway. All membrane-localized enzymes are coloured dark green in the image. First, dihydroxyacetone phosphate (or glycerone phosphate) from glycolysis is used by the cytosolic enzyme glycerol-3-phosphate dehydrogenase [NAD(+)] to synthesize sn-glycerol 3-phosphate. Second, the mitochondrial outer membrane enzyme glycerol-3-phosphate acyltransferase esterifies an acyl-group to the sn-1 position of sn-glycerol 3-phosphate to form 1-acyl-sn-glycerol 3-phosphate (lysophosphatidic acid or LPA). Third, the enzyme 1-acyl-sn-glycerol-3-phosphate acyltransferase converts LPA into phosphatidic acid (PA or 1,2-diacyl-sn-glycerol 3-phosphate) by esterifying an acyl-group to the sn-2 position of the glycerol backbone. PA is then transferred to the inner mitochondrial membrane to continue cardiolipin synthesis. Fourth, magnesium-dependent phosphatidate cytidylyltransferase catalyzes the conversion of PA into CDP-diacylglycerol. Fifth, CDP-diacylglycerol--glycerol-3-phosphate 3-phosphatidyltransferase synthesizes phosphatidylglycerophosphate (PGP). Sixth, phosphatidylglycerophosphatase and protein-tyrosine phosphatase dephosphorylates PGP to form phosphatidylglycerol (PG). Last, cardiolipin synthase catalyzes the synthesis of cardiolipin by transferring a phosphatidyl group from a second CDP-diacylglycerol to PG. It requires a divalent metal cation cofactor.